Pathway: Nitrogen cycle - Polynucleobacter sp. SHI8
KEGG pathway poln01310
Organism: Polynucleobacter sp. SHI8 (Prokaryotes > Bacteria > Betaproteobacteria > Polynucleobacter)
Derived from the reference map by orthology, which does not show that the pathway is active here.
Only part of this genome's gene assignments is listed here.
Class: Pathway map

[Reactions]
Nitrite => Ammonia. Ammonia + 3 NAD+ + 2 H2O <=> Nitrite + 3 NADH + 3 H+ (R00787, EC 1.7.1.4). Catalysed by nitrite reductase [NAD(P)H] small subunit: PSHI8_17440.

[Modules complete in this genome]
Assimilatory nitrate reduction, nitrate => ammonia (M00531)
